# Tryptophan metabolism - Mycobacterium tuberculosis UT205
KEGG pathway mtd00380
Organism: Mycobacterium tuberculosis UT205 (Prokaryotes > Bacteria > Actinomycetota > Mycobacterium)
Genes are placed on KEGG's reference pathway by orthology. The organism may not use every step.
Class: Metabolism > Amino acid metabolism

Reactions
  3-Hydroxyanthranilate => Cinnavalininate. 2 3-Hydroxyanthranilate + 4 Oxygen <=> Cinnavalininate + 2 Superoxide + 2 Hydrogen peroxide + 2 H+ (R02670, EC 1.11.1.21). Catalysed by catalase-peroxidase: katG (UDA_1908c).
  Indole-3-acetaldehyde => Indole-3-acetate. Indole-3-acetaldehyde + NAD+ + H2O <=> Indole-3-acetate + NADH + H+ (R02678, EC 1.2.1.3). Catalysed by aldehyde dehydrogenase (NAD+): UDA_0147, UDA_0223c, aldA (UDA_0768).
  (Indol-3-yl)acetamide => Indole-3-acetate. (Indol-3-yl)acetamide + H2O <=> Indole-3-acetate + Ammonia (R03096, EC 3.5.1.4). Catalysed by amidase: amiB2 (UDA_1263), amiA2 (UDA_2363), UDA_3175, amiC (UDA_2888c), amiD (UDA_3375).
  3-Hydroxykynurenamine => 4,8-Dihydroxyquinoline. 3-Hydroxykynurenamine + Oxygen <=> 4,8-Dihydroxyquinoline + Ammonia + Hydrogen peroxide (R04907, EC 1.4.3.4). Catalysed by monoamine oxidase: aofH (UDA_3170).
  2-Oxoadipate => Glutaryl-CoA. 2-Oxoadipate + CoA + NAD+ <=> Glutaryl-CoA + CO2 + NADH + H+ (R01933, EC 1.2.1.-). Catalysed by dihydrolipoyl dehydrogenase: lpd (UDA_0462).
  Glutaryl-CoA => Crotonoyl-CoA. Glutaryl-CoA + Electron-transferring flavoprotein <=> Crotonoyl-CoA + Reduced electron-transferring flavoprotein + CO2 (R02488, EC 1.3.8.6). Catalysed by glutaryl-CoA dehydrogenase: fadE7 (UDA_0400c).
  Crotonoyl-CoA => (S)-3-Hydroxybutanoyl-CoA. (S)-3-Hydroxybutanoyl-CoA <=> Crotonoyl-CoA + H2O (R03026, EC 4.2.1.17). Catalysed by enoyl-CoA hydratase: echA8 (UDA_1070c), echA14 (UDA_2486), echA12 (UDA_1472), echA17 (UDA_3039c); 3-hydroxyacyl-CoA dehydrogenase / enoyl-CoA hydratase / 3-hydroxybutyryl-CoA epimerase: fadB (UDA_0860).
  (S)-3-Hydroxybutanoyl-CoA => Acetoacetyl-CoA. (S)-3-Hydroxybutanoyl-CoA + NAD+ <=> Acetoacetyl-CoA + NADH + H+ (R01975, EC 1.1.1.35). Catalysed by 3-hydroxyacyl-CoA dehydrogenase / enoyl-CoA hydratase / 3-hydroxybutyryl-CoA epimerase: fadB.
  Acetoacetyl-CoA => Acetyl-CoA. 2 Acetyl-CoA <=> CoA + Acetoacetyl-CoA (R00238, EC 2.3.1.16, 2.3.1.9). Catalysed by acetyl-CoA C-acetyltransferase: fadA2 (UDA_0243), fadA (UDA_0859), UDA_0914c, fadA5 (UDA_3546), fadA6 (UDA_3556c), fadA4 (UDA_1323), UDA_1867, ltp3 (UDA_3523), fadA3 (UDA_1074c).
  5-Hydroxykynurenamine => 4,6-Dihydroxyquinoline. 5-Hydroxykynurenamine + H2O + Oxygen <=> 4,6-Dihydroxyquinoline + Ammonia + Hydrogen peroxide + H2O (R04908, EC 1.4.3.4). Catalysed by monoamine oxidase: aofH.
  Serotonin => 5-Hydroxyindoleacetaldehyde. Serotonin + H2O + Oxygen <=> 5-Hydroxyindoleacetaldehyde + Ammonia + Hydrogen peroxide (R02908, EC 1.4.3.4). Catalysed by monoamine oxidase: aofH.
  5-Hydroxyindoleacetaldehyde => 5-Hydroxyindoleacetate. 5-Hydroxyindoleacetaldehyde + NAD+ + H2O <=> 5-Hydroxyindoleacetate + H+ + NADH (R04903, EC 1.2.1.3). Catalysed by aldehyde dehydrogenase (NAD+): UDA_0147, UDA_0223c, aldA.
  Tryptamine => Indole-3-acetaldehyde. Tryptamine + H2O + Oxygen <=> Indole-3-acetaldehyde + Ammonia + Hydrogen peroxide (R02173, EC 1.4.3.4). Catalysed by monoamine oxidase: aofH.

Compounds on the reference map, across all species
Acetyl-CoA; L-Tryptophan; Anthranilate; 2-Oxoadipate; L-Kynurenine; Indolepyruvate; Acetoacetyl-CoA; Tryptamine; Indole; Glutaryl-CoA; 3-Hydroxyanthranilate; Indole-3-acetaldehyde; 5-Hydroxy-L-tryptophan; Serotonin; Crotonoyl-CoA; Indole-3-acetate; Indole-3-ethanol; N-Acetylserotonin; 7,8-Dihydroxykynurenate; (S)-3-Hydroxybutanoyl-CoA; 7,8-Dihydro-7,8-dihydroxykynurenate; 4-(2-Aminophenyl)-2,4-dioxobutanoate; Melatonin; 4-Hydroxy-2-quinolinecarboxylic acid; 2-Aminophenol; 2-Aminophenoxazin-3-one; N-Acetylisatin; 2-Aminomuconate; N-Acetylindoxyl; Xanthurenic acid; (Indol-3-yl)acetamide; L-Formylkynurenine; 2,3-Dihydroxyindole; Indole-3-acetaldehyde oxime; 3-Indoleacetonitrile; 3-Hydroxy-L-kynurenine; (Indol-3-yl)glycolaldehyde; gamma-Oxalocrotonate; 2-Formylaminobenzaldehyde; Quinolinate; 2-Aminomuconate semialdehyde; 2-Amino-3-carboxymuconate semialdehyde; 5-Hydroxyindoleacetaldehyde; 5-Hydroxyindoleacetate; 3-Hydroxykynurenamine; 4,8-Dihydroxyquinoline; 5-Hydroxykynurenamine; 4,6-Dihydroxyquinoline; Cinnavalininate; 5-(3'-Carboxy-3'-oxopropenyl)-4,6-dihydroxypicolinate; Formyl-N-acetyl-5-methoxykynurenamine; 6-Hydroxymelatonin; 3-Methylindolepyruvate; 4-(2-Amino-3-hydroxyphenyl)-2,4-dioxobutanoate; 5-Hydroxyindolepyruvate; Formyl-5-hydroxykynurenamine; 5-Hydroxy-N-formylkynurenine; 5-Hydroxykynurenine; 4-(2-Amino-5-hydroxyphenyl)-2,4-dioxobutanoate; Formylanthranilate; 5-(2'-Formylethyl)-4,6-dihydroxypicolinate; 5-(2'-Carboxyethyl)-4,6-dihydroxypicolinate; 5-(3'-Carboxy-3'-oxopropyl)-4,6-dihydroxypicolinate; Indoxyl; 5-Methoxytryptamine; 5-Methoxyindoleacetate; 6-Hydroxykynurenate; 8-Methoxykynurenate; 3-Methoxyanthranilate; 5-Hydroxyindoleacetylglycine; 3-Methyldioxyindole; 2-Formaminobenzoylacetate; Glucobrassicin; N-Methylserotonin; N-Methyltryptamine; Skatole; Picolinic acid; Indolylmethylthiohydroximate; Indolylmethyl-desulfoglucosinolate; S-(Indolylmethylthiohydroximoyl)-L-cysteine; N-Hydroxyl-tryptamine; (R)-(Indol-3-yl)lactate; 2-Oxoindole-3-acetate

Related pathways
  Glycolysis / Gluconeogenesis; Benzoate degradation; Phenylalanine, tyrosine and tryptophan biosynthesis; Aminobenzoate degradation; Nicotinate and nicotinamide metabolism
